A KEGG organism pathway
Organism: Corynebacterium pseudotuberculosis 3/99-5 (Prokaryotes > Bacteria > Actinomycetota > Corynebacterium)
Genes are placed on KEGG's reference pathway by orthology. The organism may not use every step.

Genes:
* rne (Cp3995_1627): Ribonuclease E/G family [K08300; EC 3.1.26.12]
* eno (Cp3995_0725): Enolase [K01689; EC 4.2.1.11]
* pnp (Cp3995_1301): Polyribonucleotide nucleotidyltransferase [K00962; EC 2.7.7.8]
* deaD1 (Cp3995_0823): DEAD-box helicase [K05592; EC 5.6.2.7]
* rho (Cp3995_0850): Transcription termination factor Rho [K03628]
* Cp3995_1296: Ribonuclease j [K12574; EC 3.1.-.-]
* dnaK (Cp3995_1951): Chaperone protein DnaK [K04043]
* groEL (Cp3995_0425): Chaperonin [K04077; EC 5.6.1.7]
* groEL1 (Cp3995_1856): Chaperonin GroEL [K04077; EC 5.6.1.7]
* pvdS (Cp3995_0698): Transcriptional regulatory protein PvdS [K22468; EC 2.7.4.34]
* Cp3995_1852: Polyphosphate kinase 2 [K22468; EC 2.7.4.34]
* cca (Cp3995_2161): tRNA nucleotidyltransferase [K00974; EC 2.7.7.72, 3.1.3.-, 3.1.4.-]

Name of this pathway: RNA degradation - Corynebacterium pseudotuberculosis 3/99-5
KEGG pathway cpl03018
Class: Genetic Information Processing > Folding, sorting and degradation

The correct processing, quality control and turnover of cellular RNA molecules are critical to many aspects in the expression of genetic information. In eukaryotes, two major pathways of mRNA decay exist and both pathways are initiated by poly(A) shortening of the mRNA. In the 5' to 3' pathway, this is followed by decapping which then permits the 5' to 3' exonucleolytic degradation of transcripts. In the 3' to 5' pathway, the exosome, a large multisubunit complex, plays a key role. The exosome exists in archaeal cells, too. In bacteria, endoribonuclease E, a key enzyme involved in RNA decay and processing, organizes a protein complex called degradosome. RNase E or R interacts with the phosphate-dependent exoribonuclease polynucleotide phosphorylase, DEAD-box helicases, and additional factors in the RNA-degrading complex.
